One subsystem of Path2Models BMID000000140415, a genome-scale metabolic model of Bifidobacterium animalis subsp. lactis (strain V9): 3 reactions and 4 genes.
The model assigns no subsystems; reactions are grouped by the KEGG pathway of their KEGG reaction, so a group may be only a fragment of its pathway. Arrows are two-way because the pipeline did not curate directions.

1. Digalactosylceramide galactohydrolase, EC 3.2.1.22
   H2O + lactosyl-N-acylsphingosine <=> D-galactosyl-N-acylsphingosine + D-galactopyranose  (intracellular)
   Genes: BalV_1486 or BalV_1543

2. D-Glucosyl-N-acylsphingosine glucohydrolase, EC 3.2.1.45, 3.2.1.62
   H2O + beta-D-glucosyl-(1<->1)-ceramide <=> N-acylsphingosine + D-glucopyranose  (intracellular)
   Genes: BalV_0050 or BalV_1375

3. UDP-glucose:N-acylsphingosine D-glucosyltransferase, EC 2.4.1.80
   H(+) + UDP + beta-D-glucosyl-(1<->1)-ceramide <=> N-acylsphingosine + UDP-D-glucose(2-)  (intracellular)
   Genes: BalV_0050 or BalV_1375

Genes: BalV_1486, BalV_1543, BalV_0050, BalV_1375

Subsystem: Sphingolipid metabolism